Nucleotide Salvage Pathway in an organism or community that the file does not name
Subsystem of B_bin.31 (SizheQiu/OralMicroIX), a genome-scale metabolic model of an organism or community that the file does not name. It holds 59 reactions and 39 genes.
The model file names no subsystems; reactions are grouped by the subsystem or pathway that their identifiers have in BiGG, VMH, KEGG or MetaCyc, so a group may be only a fragment of its pathway.

reaction | equation | compartment | EC | gene rule | PMID
Adenosine deaminase | Adenosine + H2O + H+ → Inosine + Ammonium | cytosol | 3.5.4.4 | k141_2916442_length_3371_cov_23_0000_2 or k141_38759_length_19684_cov_13_4243_16 | -
Purine-nucleoside phosphorylase (Inosine) | Inosine + Phosphate ⇌ Hypoxanthine + Alpha-D-Ribose 1-phosphate | cytosol | 2.4.2.1, 2.4.2.15 | k141_130473_length_2796_cov_9_5318_2 | -
Hypoxanthine phosphoribosyltransferase (Hypoxanthine) | Hypoxanthine + 5-Phospho-alpha-D-ribose 1-diphosphate → IMP + Diphosphate | cytosol | 2.4.2.8 | k141_312722_length_20411_cov_11_9598_8 or k141_69260_length_19537_cov_11_7438_12 | -
Purine-nucleoside phosphorylase (Deoxyinosine) | Deoxyinosine + Phosphate ⇌ 2-Deoxy-D-ribose 1-phosphate + Hypoxanthine | cytosol | 2.4.2.1, 2.4.2.4 | k141_130473_length_2796_cov_9_5318_2 | -
Deoxyuridine phosphorylase | Deoxyuridine + Phosphate ⇌ 2-Deoxy-D-ribose 1-phosphate + Uracil | cytosol | 2.4.2.1, 2.4.2.2, 2.4.2.3, 2.4.2.4 | k141_130473_length_2796_cov_9_5318_2 or k141_78490_length_14476_cov_14_2167_10 | -
Purine-nucleoside phosphorylase (Deoxyadenosine) | Deoxyadenosine + Phosphate ⇌ 2-Deoxy-D-ribose 1-phosphate + Adenine | cytosol | 2.4.2.1 | k141_130473_length_2796_cov_9_5318_2 | -
Purine-nucleoside phosphorylase (Deoxyguanosine) | Deoxyguanosine + Phosphate ⇌ 2-Deoxy-D-ribose 1-phosphate + Guanine | cytosol | 2.4.2.1, 2.4.2.4 | k141_130473_length_2796_cov_9_5318_2 | -
Thymidine phosphorylase | Phosphate + Thymidine ⇌ 2-Deoxy-D-ribose 1-phosphate + Thymine | cytosol | 2.4.2.2, 2.4.2.4 | k141_78490_length_14476_cov_14_2167_10 | -
Guanine phosphoribosyltransferase | Guanine + 5-Phospho-alpha-D-ribose 1-diphosphate → GMP + Diphosphate | cytosol | 2.4.2.22, 2.4.2.7, 2.4.2.8 | k141_312722_length_20411_cov_11_9598_8 or k141_69260_length_19537_cov_11_7438_12 | -
Guanylate kinase (GMP:ATP) | ATP + GMP ⇌ ADP + GDP | cytosol | 2.7.4.8 | k141_715_length_12961_cov_15_5677_9 | -
Purine-nucleoside phosphorylase (Guanosine) | Guanosine + Phosphate ⇌ Guanine + Alpha-D-Ribose 1-phosphate | cytosol | 2.4.2.1, 2.4.2.15 | k141_130473_length_2796_cov_9_5318_2 | -
Purine-nucleoside phosphorylase (Adenosine) | Adenosine + Phosphate ⇌ Adenine + Alpha-D-Ribose 1-phosphate | cytosol | 2.4.2.1 | k141_130473_length_2796_cov_9_5318_2 or k141_69260_length_19537_cov_11_7438_20 | -
Adenine deaminase | Adenine + H2O + H+ → Hypoxanthine + Ammonium | cytosol | 3.5.4.2 | k141_2970651_length_8710_cov_12_7308_9 | -
Adenine phosphoribosyltransferase | Adenine + 5-Phospho-alpha-D-ribose 1-diphosphate → AMP + Diphosphate | cytosol | 2.4.2.7, 2.4.2.8 | k141_1098969_length_7689_cov_12_3623_5 or k141_323527_length_3997_cov_11_0000_2 | -
Purine-nucleoside phosphorylase (Xanthosine) | Phosphate + Xanthosine ⇌ Alpha-D-Ribose 1-phosphate + Xanthine | cytosol | 2.4.2.-, 2.4.2.1 | k141_130473_length_2796_cov_9_5318_2 | -
Pyrimidine-nucleoside phosphorylase (uracil) | Phosphate + Uridine ⇌ Alpha-D-Ribose 1-phosphate + Uracil | cytosol | 2.4.2.2, 2.4.2.3 | k141_78490_length_14476_cov_14_2167_10 | -
Uracil phosphoribosyltransferase | 5-Phospho-alpha-D-ribose 1-diphosphate + Uracil → Diphosphate + UMP | cytosol | 2.4.2.9 | k141_2099418_length_5144_cov_12_7218_5 or k141_3015454_length_8793_cov_12_8004_2 | -
UMP kinase | ATP + UMP ⇌ ADP + UDP | cytosol | 2.7.4.14, 2.7.4.22, 2.7.4.4 | k141_1261983_length_6438_cov_10_9843_8 | -
Xanthine phosphoribosyltransferase | 5-Phospho-alpha-D-ribose 1-diphosphate + Xanthine → Diphosphate + Xanthosine 5'-phosphate | cytosol | 2.4.2.22, 2.4.2.8 | k141_45591_length_2521_cov_8_8387_2 | -
Adenylate kinase | AMP + ATP ⇌ 2 ADP | cytosol | 2.7.4.3 | k141_3036194_length_8385_cov_38_7479_8 | -
ADPribose diphosphatase | ADPribose + H2O → AMP + 2 H+ + Alpha-D-Ribose 5-phosphate | cytosol | 3.6.1.13 | k141_2099418_length_5144_cov_12_7218_1 | -
Cytosine deaminase | Cytosine + H2O + H+ → Ammonium + Uracil | cytosol | 3.5.4.1 | k141_2916442_length_3371_cov_23_0000_2 | -
Cytidine deaminase | Cytidine + H2O + H+ → Ammonium + Uridine | cytosol | 3.5.4.5 | k141_1867889_length_5116_cov_14_8762_4 | -
Uridine kinase  ATPUridine | ATP + Uridine → ADP + H+ + UMP | cytosol | 2.7.1.213, 2.7.1.48 | k141_78490_length_14476_cov_14_2167_6 | -
Uridine kinase (GTP:Uridine) | GTP + Uridine → GDP + H+ + UMP | cytosol | 2.7.1.48 | k141_78490_length_14476_cov_14_2167_6 | -
ATP:cytidine 5'-phosphotransferase | ATP + Cytidine → ADP + CMP + H+ | cytosol | 2.7.1.213, 2.7.1.48 | k141_78490_length_14476_cov_14_2167_6 | -
Cytidine kinase (GTP) | Cytidine + GTP → CMP + GDP + H+ | cytosol | 2.7.1.213, 2.7.1.48 | k141_78490_length_14476_cov_14_2167_6 | -
Cytidylate kinase (CMP) | ATP + CMP ⇌ ADP + CDP | cytosol | 2.7.4.14, 2.7.4.25 | k141_536163_length_6003_cov_13_3386_5 | -
Pyruvate kinase(4) | CDP + H+ + Phosphoenolpyruvate → CTP + Pyruvate | cytosol | 2.7.1.40 | k141_2638026_length_1760_cov_7_7715_1 | -
Nucleoside-triphosphatase (CTP) | CTP + H2O → CDP + H+ + Phosphate | cytosol | 3.6.1.15, 3.6.1.5 | k141_2905157_length_8471_cov_14_3186_2 | -
Ribonucleoside-diphosphate reductase (CDP) | CDP + Reduced thioredoxin → DCDP + H2O + Oxidized thioredoxin | cytosol | 1.17.4.1 | k141_939673_length_32393_cov_13_7862_8 or (k141_3283842_length_11199_cov_13_9483_8 and k141_3283842_length_11199_cov_13_9483_9) | -
Cytidylate kinase (dCMP) | ATP + DCMP ⇌ ADP + DCDP | cytosol | 2.7.4.13, 2.7.4.14, 2.7.4.25 | k141_536163_length_6003_cov_13_3386_5 | -
Nucleoside-diphosphate kinase (ATP:dCDP) | ATP + DCDP ⇌ ADP + DCTP | cytosol | 2.7.4.6 | - | -
DCTP deaminase | DCTP + H2O + H+ → DUTP + Ammonium | cytosol | 3.5.4.13 | k141_2347751_length_9791_cov_12_5436_6 | -
DUTP diphosphatase | DUTP + H2O → DUMP + H+ + Diphosphate | cytosol | 3.6.1.-, 3.6.1.23, 3.6.1.9 | k141_156936_length_2934_cov_19_4726_1 or k141_528949_length_2268_cov_12_8759_1 | -
Thymidylate synthase | DUMP + 5,10-Methylenetetrahydrofolate → 7,8-Dihydrofolate + DTMP | cytosol | 2.1.1.45 | - | -
DTMP kinase | ATP + DTMP ⇌ ADP + DTDP | cytosol | 2.7.4.12, 2.7.4.13, 2.7.4.9 | k141_2913869_length_7076_cov_10_4917_6 | -
Ribonucleoside triphosphate reductase  CTP | CTP + Reduced thioredoxin → DCTP + H2O + Oxidized thioredoxin | cytosol | 1.17.4.2 | k141_266074_length_9687_cov_12_7863_3 or k141_266074_length_9687_cov_12_7863_4 or k141_939673_length_32393_cov_13_7862_8 | -
Ribonucleoside-triphosphate reductase (CTP) (flavodoxin) | CTP + Flavodoxin (reduced) - obsolete → DCTP + Flavodoxin (oxidized) - obsolete + H2O | cytosol | - | k141_266074_length_9687_cov_12_7863_3 or (k141_266074_length_9687_cov_12_7863_3 and k141_266074_length_9687_cov_12_7863_4) | -
Deoxyadenosine deaminase | Deoxyadenosine + H2O + H+ → Deoxyinosine + Ammonium | cytosol | 3.5.4.4 | k141_2916442_length_3371_cov_23_0000_2 or k141_38759_length_19684_cov_13_4243_16 | -
Deoxyadenylate kinase | ATP + DAMP ⇌ ADP + DADP | cytosol | 2.7.4.11, 2.7.4.13, 2.7.4.3 | k141_3036194_length_8385_cov_38_7479_8 | -
Deoxyguanylate kinase (dGMP:ATP) | ATP + DGMP ⇌ ADP + DGDP | cytosol | 2.7.4.12, 2.7.4.13, 2.7.4.8 | k141_715_length_12961_cov_15_5677_9 | -
Nicotinate-nucleotide adenylyltransferase | ATP + H+ + Nicotinate D-ribonucleotide ⇌ Deamino-NAD+ + Diphosphate | cytosol | 2.7.7.1, 2.7.7.18 | k141_2803445_length_4776_cov_12_6531_4 | -
5'-nucleotidase (dCMP) | DCMP + H2O → Deoxycytidine + Phosphate | cytosol | 3.1.3.5, 3.1.3.89 | - | -
Deoxycytidine deaminase | Deoxycytidine + H2O + H+ → Deoxyuridine + Ammonium | cytosol | 3.5.4.5 | k141_1867889_length_5116_cov_14_8762_4 | -
Nucleoside-triphosphatase (GTP) | GTP + H2O → GDP + H+ + Phosphate | cytosol | 3.6.1.15, 3.6.1.5, 3.6.5.1, 3.6.5.2, 3.6.5.3, 3.6.5.4, 3.6.5.5, 3.6.5.6 | k141_1376702_length_2937_cov_33_3094_1 or k141_2202274_length_7130_cov_9_3198_6 or k141_2930111_length_3007_cov_11_5499_3 or k141_38188_length_11652_cov_10_9171_8 or (k141_1376702_length_2937_cov_33_3094_1 and k141_2035384_length_20230_cov_11_5579_1 and k141_2943249_length_2140_cov_13_3292_1) | -
Nucleoside triphosphate pyrophosphorylase (dttp) | DTTP + H2O → DTMP + H+ + Diphosphate | cytosol | 3.6.1.19, 3.6.1.9 | k141_38759_length_19684_cov_13_4243_5 | -
Pyruvate kinase(2) | H+ + Phosphoenolpyruvate + UDP → Pyruvate + UTP | cytosol | 2.7.1.40 | k141_2638026_length_1760_cov_7_7715_1 | -
Nucleoside triphosphate pyrophosphorylase (utp) | H2O + UTP → H+ + Diphosphate + UMP | cytosol | 3.6.1.8, 3.6.1.9 | k141_38759_length_19684_cov_13_4243_5 | -
Ribonucleoside triphosphate reductase  UTP | Reduced thioredoxin + UTP → DUTP + H2O + Oxidized thioredoxin | cytosol | 1.17.4.2 | k141_266074_length_9687_cov_12_7863_3 or k141_266074_length_9687_cov_12_7863_4 or k141_939673_length_32393_cov_13_7862_8 | -
Ribonucleoside-triphosphate reductase (UTP) (flavodoxin) | Flavodoxin (reduced) - obsolete + UTP → DUTP + Flavodoxin (oxidized) - obsolete + H2O | cytosol | - | k141_266074_length_9687_cov_12_7863_3 or (k141_266074_length_9687_cov_12_7863_3 and k141_266074_length_9687_cov_12_7863_4) | -
Pyruvate kinase(3) | GDP + H+ + Phosphoenolpyruvate → GTP + Pyruvate | cytosol | 2.7.1.40 | k141_2638026_length_1760_cov_7_7715_1 | -
Ribonucleoside-diphosphate reductase (ADP) | ADP + Reduced thioredoxin → DADP + H2O + Oxidized thioredoxin | cytosol | 1.17.4.1 | k141_939673_length_32393_cov_13_7862_8 or (k141_3283842_length_11199_cov_13_9483_8 and k141_3283842_length_11199_cov_13_9483_9) | -
Ribonucleoside-diphosphate reductase (GDP) | GDP + Reduced thioredoxin → DGDP + H2O + Oxidized thioredoxin | cytosol | 1.17.4.1 | k141_939673_length_32393_cov_13_7862_8 or (k141_3283842_length_11199_cov_13_9483_8 and k141_3283842_length_11199_cov_13_9483_9) | -
Ribonucleoside-diphosphate reductase (UDP) | Reduced thioredoxin + UDP → DUDP + H2O + Oxidized thioredoxin | cytosol | 1.17.4.1 | k141_939673_length_32393_cov_13_7862_8 or (k141_3283842_length_11199_cov_13_9483_8 and k141_3283842_length_11199_cov_13_9483_9) | -
Ribonucleoside triphosphate reductase  ATP | ATP + Reduced thioredoxin → DATP + H2O + Oxidized thioredoxin | cytosol | 1.17.4.2 | k141_266074_length_9687_cov_12_7863_3 or k141_266074_length_9687_cov_12_7863_4 or k141_939673_length_32393_cov_13_7862_8 | -
Ribonucleoside-triphosphate reductase (ATP) (flavodoxin) | ATP + Flavodoxin (reduced) - obsolete → DATP + Flavodoxin (oxidized) - obsolete + H2O | cytosol | - | k141_266074_length_9687_cov_12_7863_3 or (k141_266074_length_9687_cov_12_7863_3 and k141_266074_length_9687_cov_12_7863_4) | -
Ribonucleoside triphosphate reductase  GTP | GTP + Reduced thioredoxin → DGTP + H2O + Oxidized thioredoxin | cytosol | 1.17.4.2 | k141_266074_length_9687_cov_12_7863_3 or k141_266074_length_9687_cov_12_7863_4 or k141_939673_length_32393_cov_13_7862_8 | -
Ribonucleoside-triphosphate reductase (GTP) (flavodoxin) | Flavodoxin (reduced) - obsolete + GTP → DGTP + Flavodoxin (oxidized) - obsolete + H2O | cytosol | - | k141_266074_length_9687_cov_12_7863_3 or (k141_266074_length_9687_cov_12_7863_3 and k141_266074_length_9687_cov_12_7863_4) | -

Genes: k141_2916442_length_3371_cov_23_0000_2, k141_38759_length_19684_cov_13_4243_16, k141_2970651_length_8710_cov_12_7308_9, k141_3036194_length_8385_cov_38_7479_8, k141_2099418_length_5144_cov_12_7218_1, k141_1098969_length_7689_cov_12_3623_5, k141_323527_length_3997_cov_11_0000_2, k141_1867889_length_5116_cov_14_8762_4, k141_78490_length_14476_cov_14_2167_6, k141_536163_length_6003_cov_13_3386_5, k141_2347751_length_9791_cov_12_5436_6, k141_715_length_12961_cov_15_5677_9, k141_2913869_length_7076_cov_10_4917_6, k141_130473_length_2796_cov_9_5318_2, k141_78490_length_14476_cov_14_2167_10, k141_156936_length_2934_cov_19_4726_1, k141_528949_length_2268_cov_12_8759_1, k141_312722_length_20411_cov_11_9598_8, k141_69260_length_19537_cov_11_7438_12, k141_2803445_length_4776_cov_12_6531_4, k141_1376702_length_2937_cov_33_3094_1, k141_2202274_length_7130_cov_9_3198_6, k141_2930111_length_3007_cov_11_5499_3, k141_38188_length_11652_cov_10_9171_8, k141_2035384_length_20230_cov_11_5579_1, k141_2943249_length_2140_cov_13_3292_1, k141_2905157_length_8471_cov_14_3186_2, k141_38759_length_19684_cov_13_4243_5, k141_69260_length_19537_cov_11_7438_20, k141_2638026_length_1760_cov_7_7715_1, k141_939673_length_32393_cov_13_7862_8, k141_3283842_length_11199_cov_13_9483_8, k141_3283842_length_11199_cov_13_9483_9, k141_266074_length_9687_cov_12_7863_3, k141_266074_length_9687_cov_12_7863_4, k141_1261983_length_6438_cov_10_9843_8, k141_2099418_length_5144_cov_12_7218_5, k141_3015454_length_8793_cov_12_8004_2, k141_45591_length_2521_cov_8_8387_2